A KEGG organism pathway
Organism: Mycobacterium sp. djl-10 (Prokaryotes > Bacteria > Actinomycetota > Mycobacterium)
Genes are placed on KEGG's reference pathway by orthology. The organism may not use every step.

Reactions
Propanoyl-CoA <=> Propenoyl-CoA. Propanoyl-CoA + Oxygen <=> Propenoyl-CoA + Hydrogen peroxide (R12356, EC 1.3.3.6). Catalysed by acyl-CoA oxidase: BCA37_21235.
Propenoyl-CoA <=> 3-Hydroxypropionyl-CoA. 3-Hydroxypropionyl-CoA <=> Propenoyl-CoA + H2O (R03045, EC 4.2.1.17). Catalysed by enoyl-CoA hydratase: BCA37_11535, BCA37_14425, BCA37_22360, BCA37_25020; 3-hydroxyacyl-CoA dehydrogenase / enoyl-CoA hydratase / 3-hydroxybutyryl-CoA epimerase: BCA37_04345.
3-Oxopropanoate => Acetyl-CoA. 3-Oxopropanoate + CoA + NAD+ <=> Acetyl-CoA + CO2 + NADH + H+ (R00705, EC 1.2.1.18, 1.2.1.27). Catalysed by malonate-semialdehyde dehydrogenase (acetylating) / methylmalonate-semialdehyde dehydrogenase: BCA37_08010, BCA37_22715.
3-Oxopropanoate => Acetyl-CoA. 3-Oxopropanoate + CoA + NADP+ <=> Acetyl-CoA + CO2 + NADPH + H+ (R00706, EC 1.2.1.18). Catalysed by malonate-semialdehyde dehydrogenase (acetylating) / methylmalonate-semialdehyde dehydrogenase: BCA37_08010, BCA37_22715.
beta-Alanine <=> 3-Oxopropanoate. beta-Alanine + 2-Oxoglutarate <=> 3-Oxopropanoate + L-Glutamate (R00908, EC 2.6.1.19, 2.6.1.55). Catalysed by 4-aminobutyrate aminotransferase / (S)-3-amino-2-methylpropionate transaminase / 5-aminovalerate transaminase: BCA37_13625; taurine---2-oxoglutarate transaminase: BCA37_22720.
beta-Alanine => Pantothenate. ATP + (R)-Pantoate + beta-Alanine <=> AMP + Diphosphate + Pantothenate (R02473, EC 6.3.2.1). Catalysed by pantoate--beta-alanine ligase: BCA37_02305.
L-Aspartate => beta-Alanine. L-Aspartate <=> beta-Alanine + CO2 (R00489, EC 4.1.1.15). Catalysed by glutamate decarboxylase: BCA37_08350.
Malonyl-CoA => Acetyl-CoA. Malonyl-CoA <=> Acetyl-CoA + CO2 (R00233, EC 4.1.1.9). Catalysed by malonyl-CoA decarboxylase: BCA37_30045.
3-Ureidopropionate <=> beta-Alanine. 3-Ureidopropionate + H2O <=> beta-Alanine + CO2 + Ammonia (R00905, EC 3.5.1.6). Catalysed by beta-ureidopropionase / N-carbamoyl-L-amino-acid hydrolase: BCA37_00665, BCA37_19095.
3-Aminopropanal => beta-Alanine. 3-Aminopropanal + NAD+ + H2O <=> beta-Alanine + NADH + H+ (R00904, EC 1.2.1.3). Catalysed by aldehyde dehydrogenase (NAD+): BCA37_03440, BCA37_04795, BCA37_27390, BCA37_27900.
4-Aminobutyraldehyde => 4-Aminobutanoate. 4-Aminobutyraldehyde + NAD+ + H2O <=> 4-Aminobutanoate + NADH + H+ (R02549, EC 1.2.1.19, 1.2.1.3). Catalysed by aldehyde dehydrogenase (NAD+): BCA37_03440, BCA37_04795, BCA37_27390, BCA37_27900; aminobutyraldehyde dehydrogenase: BCA37_26055, BCA37_29890.
1,3-Diaminopropane => 3-Aminopropanal. 1,3-Diaminopropane + Oxygen + H2O <=> 3-Aminopropanal + Ammonia + Hydrogen peroxide (R03139, EC 1.4.3.21). Catalysed by primary-amine oxidase: tynA (BCA37_12375), BCA37_18535.

Compounds on the reference map, across all species
Acetyl-CoA; L-Aspartate; Malonyl-CoA; beta-Alanine; Propanoyl-CoA; Uracil; L-Histidine; 3-Oxopropanoate; Spermidine; 4-Aminobutanoate; Malonate; Carnosine; 5,6-Dihydrouracil; 4-Aminobutyraldehyde; Spermine; Propynoate; Pantothenate; Propenoyl-CoA; 1,3-Diaminopropane; 3-Hydroxypropanoate; N-Acetyl-beta-alanine; beta-Alanyl-N(pi)-methyl-L-histidine; beta-Alanyl-CoA; 3-Ureidopropionate; D-4'-Phosphopantothenate; Quinolinate; beta-Alanyl-L-arginine; beta-Alanyl-L-lysine; 3-Aminopropanal; 3-Hydroxypropionyl-CoA; beta-Nitropropanoate; 3-Aminopropiononitrile

The pathway described above: beta-Alanine metabolism - Mycobacterium sp. djl-10
KEGG pathway myj00410
Class: Metabolism > Metabolism of other amino acids

Related pathways
Fatty acid biosynthesis; Pyrimidine metabolism; Alanine, aspartate and glutamate metabolism; Arginine and proline metabolism; Cyanoamino acid metabolism; Propanoate metabolism; Pantothenate and CoA biosynthesis
